# Metabolic pathways - Malassezia japonica
KEGG pathway mjp01100
Organism: Malassezia japonica (Eukaryotes > Fungi > Basidiomycetes > Malasseziomycetes)
Projected from a reference pathway through KEGG orthologs, so not all of it need apply to this organism.
Only part of this genome's gene assignments is listed here.
Class: Pathway map

C10-C20 isoprenoid biosynthesis, non-plant eukaryotes (module M00367, complete in this genome)
1) Dimethylallyl diphosphate + Isopentenyl diphosphate <=> Geranyl diphosphate. Dimethylallyl diphosphate + Isopentenyl diphosphate <=> Diphosphate + Geranyl diphosphate (R01658, EC 2.5.1.1). Catalysed by geranylgeranyl diphosphate synthase, type III: MJAP1_004053 (85227704).
2) Geranyl diphosphate + Isopentenyl diphosphate <=> trans,trans-Farnesyl diphosphate. Geranyl diphosphate + Isopentenyl diphosphate <=> Diphosphate + trans,trans-Farnesyl diphosphate (R02003, EC 2.5.1.10). Catalysed by geranylgeranyl diphosphate synthase, type III: MJAP1_004053.
3) trans,trans-Farnesyl diphosphate + Isopentenyl diphosphate <=> Geranylgeranyl diphosphate. trans,trans-Farnesyl diphosphate + Isopentenyl diphosphate <=> Diphosphate + Geranylgeranyl diphosphate (R02061, EC 2.5.1.29). Catalysed by geranylgeranyl diphosphate synthase, type III: MJAP1_004053.

Citrate cycle, first carbon oxidation, oxaloacetate => 2-oxoglutarate (module M00010, partly present)
1) Oxaloacetate + Acetyl-CoA <=> Citrate. Reaction R00351.
2) Citrate <=> Isocitrate. Citrate <=> cis-Aconitate + H2O (R01325, EC 4.2.1.3). Catalysed by aconitate hydratase: ACO1 (85225538). Then: Isocitrate <=> cis-Aconitate + H2O (R01900, EC 4.2.1.3). Catalysed by aconitate hydratase: ACO1. Alternatively: Citrate <=> Isocitrate (R01324, EC 4.2.1.3). Catalysed by aconitate hydratase: ACO1.
3) Isocitrate <=> 2-Oxoglutarate. Isocitrate + NAD+ <=> 2-Oxoglutarate + CO2 + NADH + H+ (R00709, EC 1.1.1.41). Catalysed by isocitrate dehydrogenase (NAD+): IDH1 (85226731), IDH2_2 (85226732).

Methionine degradation (module M00035, partly present)
1) L-Methionine <=> S-Adenosyl-L-methionine. Orthophosphate + Diphosphate + S-Adenosyl-L-methionine <=> ATP + L-Methionine + H2O (R00177, EC 2.5.1.6). Catalysed by S-adenosylmethionine synthetase: SAM2 (85226574).
2) S-Adenosyl-L-methionine <=> S-Adenosyl-L-homocysteine. Reaction R04858.
3) S-Adenosyl-L-homocysteine <=> L-Homocysteine. S-Adenosyl-L-homocysteine + H2O <=> Adenosine + L-Homocysteine (R00192, EC 3.13.2.1). Catalysed by adenosylhomocysteinase: SAH1 (85226390).
4) L-Serine + L-Homocysteine <=> L-Cystathionine. Reaction R01290.

Further reactions
- 3-Oxopalmitoyl-CoA <=> Tetradecanoyl-CoA + Acetyl-CoA. Tetradecanoyl-CoA + Acetyl-CoA <=> CoA + 3-Oxopalmitoyl-CoA (R03991, EC 2.3.1.16). Catalysed by acetyl-CoA acyltransferase 2: ACAA2 (85225486).
- 3-Oxotetradecanoyl-CoA <=> Lauroyl-CoA + Acetyl-CoA. Lauroyl-CoA + Acetyl-CoA <=> CoA + 3-Oxotetradecanoyl-CoA (R03858, EC 2.3.1.16). Catalysed by acetyl-CoA acyltransferase 2: ACAA2.
- 3-Oxododecanoyl-CoA <=> Decanoyl-CoA + Acetyl-CoA. Decanoyl-CoA + Acetyl-CoA <=> CoA + 3-Oxododecanoyl-CoA (R04742, EC 2.3.1.16). Catalysed by acetyl-CoA acyltransferase 2: ACAA2.
- 3-Oxodecanoyl-CoA <=> Octanoyl-CoA + Acetyl-CoA. Octanoyl-CoA + Acetyl-CoA <=> CoA + 3-Oxodecanoyl-CoA (R03778, EC 2.3.1.16). Catalysed by acetyl-CoA acyltransferase 2: ACAA2.
- 3-Oxooctanoyl-CoA <=> Hexanoyl-CoA + Acetyl-CoA. Hexanoyl-CoA + Acetyl-CoA <=> CoA + 3-Oxooctanoyl-CoA (R04747, EC 2.3.1.16). Catalysed by acetyl-CoA acyltransferase 2: ACAA2.
- 3-Oxohexanoyl-CoA <=> Butanoyl-CoA + Acetyl-CoA. Acetyl-CoA + Butanoyl-CoA <=> CoA + 3-Oxohexanoyl-CoA (R01177, EC 2.3.1.16). Catalysed by acetyl-CoA acyltransferase 2: ACAA2.
- Acetoacetyl-CoA <=> Acetyl-CoA. 2 Acetyl-CoA <=> CoA + Acetoacetyl-CoA (R00238, EC 2.3.1.16). Catalysed by acetyl-CoA acyltransferase 2: ACAA2.
- 3-Hydroxypropionyl-CoA <=> Propenoyl-CoA. 3-Hydroxypropionyl-CoA <=> Propenoyl-CoA + H2O (R03045, EC 4.2.1.-). Catalysed by multifunctional beta-oxidation protein: MJAP1_003137 (85226788).
- Fumarate <=> (S)-Malate. (S)-Malate <=> Fumarate + H2O (R01082, EC 4.2.1.2). Catalysed by fumarate hydratase, class II: FUM1 (85224093).
- 14-Demethyllanosterol <=> 4alpha-Methylzymosterol-4-carboxylate. 14-Demethyllanosterol + 6 Ferrocytochrome b5 + 3 Oxygen + 6 H+ <=> 4alpha-Methylzymosterol-4-carboxylate + 6 Ferricytochrome b5 + 4 H2O (R07509, EC 1.14.18.9). Catalysed by methylsterol monooxygenase: ERG25 (85227099).
- 4alpha-Methylzymosterol <=> 4alpha-Carboxy-5alpha-cholesta-8,24-dien-3beta-ol. 4alpha-Methylzymosterol + 6 Ferrocytochrome b5 + 3 Oxygen + 6 H+ <=> 4alpha-Carboxy-5alpha-cholesta-8,24-dien-3beta-ol + 6 Ferricytochrome b5 + 4 H2O (R12403, EC 1.14.18.9). Catalysed by methylsterol monooxygenase: ERG25.
- (GlcNAc)2 (Man)1 (PP-Dol)1 <=> (GlcNAc)2 (Man)2 (PP-Dol)1. GDP-D-mannose + G00003 <=> GDP + G00004 (R05973, EC 2.4.1.132). Catalysed by alpha-1,3/alpha-1,6-mannosyltransferase: MJAP1_002195 (85225846).
- (GlcNAc)2 (Man)2 (PP-Dol)1 <=> (GlcNAc)2 (Man)3 (PP-Dol)1. GDP-D-mannose + G00004 <=> GDP + G00005 (R06238, EC 2.4.1.257). Catalysed by alpha-1,3/alpha-1,6-mannosyltransferase: MJAP1_002195.
- Pyruvate <=> Oxaloacetate. ATP + Pyruvate + HCO3- <=> ADP + Orthophosphate + Oxaloacetate (R00344, EC 6.4.1.1). Catalysed by pyruvate carboxylase: PYC1 (85224631).
- Citrate <=> Acetyl-CoA. ATP + Citrate + CoA <=> ADP + Orthophosphate + Acetyl-CoA + Oxaloacetate (R00352, EC 2.3.3.8). Catalysed by ATP citrate (pro-S)-lyase: acl1 (85226813).
- 3-Phospho-D-glyceroyl phosphate <=> D-Glyceraldehyde 3-phosphate. D-Glyceraldehyde 3-phosphate + Orthophosphate + NAD+ <=> 3-Phospho-D-glyceroyl phosphate + NADH + H+ (R01061, EC 1.2.1.12). Catalysed by glyceraldehyde 3-phosphate dehydrogenase (phosphorylating): MJAP1_002115 (85225764).
- D-Glyceraldehyde 3-phosphate <=> Glycerone phosphate (R01015, EC 5.3.1.1). Catalysed by triosephosphate isomerase (TIM): TPI1 (85227612).
- Precorrin 2 <=> Sirohydrochlorin. Precorrin 2 + NAD+ <=> Sirohydrochlorin + NADH + H+ (R03947, EC 1.3.1.76). Catalysed by precorrin-2 dehydrogenase / sirohydrochlorin ferrochelatase: MET8 (85224247).
- 5'-Phosphoribosyl-N-formylglycinamide <=> 2-(Formamido)-N1-(5'-phosphoribosyl)acetamidine. ATP + 5'-Phosphoribosyl-N-formylglycinamide + L-Glutamine + H2O <=> ADP + Orthophosphate + 2-(Formamido)-N1-(5'-phosphoribosyl)acetamidine + L-Glutamate (R04463, EC 6.3.5.3). Catalysed by phosphoribosylformylglycinamidine synthase: ADE6 (85226094).
- Phosphoenolpyruvate <=> Pyruvate. ATP + Pyruvate <=> ADP + Phosphoenolpyruvate (R00200, EC 2.7.1.40). Catalysed by pyruvate kinase: PYK1 (85225292).
- N-(5'-Phospho-D-1'-ribulosylformimino)-5-amino-1-(5''-phospho-D-ribosyl)-4-imidazolecarboxamide <=> D-erythro-1-(Imidazol-4-yl)glycerol 3-phosphate. N-(5'-Phospho-D-1'-ribulosylformimino)-5-amino-1-(5''-phospho-D-ribosyl)-4-imidazolecarboxamide + L-Glutamine <=> D-erythro-1-(Imidazol-4-yl)glycerol 3-phosphate + 1-(5'-Phosphoribosyl)-5-amino-4-imidazolecarboxamide + L-Glutamate (R04558, EC 4.3.2.10). Catalysed by imidazole glycerol-phosphate synthase: HIS7 (85226350).
- 3-(Imidazol-4-yl)-2-oxopropyl phosphate <=> L-Histidinol phosphate. L-Histidinol phosphate + 2-Oxoglutarate <=> 3-(Imidazol-4-yl)-2-oxopropyl phosphate + L-Glutamate (R03243, EC 2.6.1.9). Catalysed by histidinol-phosphate aminotransferase: HIS5 (85227665).
- N6-(L-1,3-Dicarboxypropyl)-L-lysine <=> L-Lysine. N6-(L-1,3-Dicarboxypropyl)-L-lysine + NAD+ + H2O <=> L-Lysine + 2-Oxoglutarate + NADH + H+ (R00715, EC 1.5.1.7). Catalysed by saccharopine dehydrogenase (NAD+, L-lysine forming): LYS1 (85223915).
- L-Glutamate <=> L-Glutamyl-tRNA(Glu). tRNA(Glu) + L-Glutamate + ATP <=> L-Glutamyl-tRNA(Glu) + Diphosphate + AMP (R05578, EC 6.1.1.17). Catalysed by glutamyl-tRNA synthetase: GUS1 (85226786).
- Glycine <=> Ammonia. Glycine + Tetrahydrofolate + NAD+ <=> 5,10-Methylenetetrahydrofolate + Ammonia + CO2 + NADH + H+ (R01221, EC 1.4.1.27). Catalysed by glycine cleavage system T protein (aminomethyltransferase): GCV1 (85227256).
- 6,7-Dimethyl-8-(D-ribityl)lumazine <=> Riboflavin. 2 6,7-Dimethyl-8-(D-ribityl)lumazine <=> Riboflavin + 5-Amino-6-(1-D-ribitylamino)uracil (R00066, EC 2.5.1.9). Catalysed by riboflavin synthase: RIB5 (85226762).
- UDP-glucose <=> UDP-glucuronate. UDP-glucose + H2O + 2 NAD+ <=> UDP-glucuronate + 2 NADH + 2 H+ (R00286, EC 1.1.1.22). Catalysed by UDPglucose 6-dehydrogenase: MJAP1_004179 (85227830).
- Deamino-NAD+ <=> NAD+. ATP + Deamino-NAD+ + L-Glutamine + H2O <=> AMP + Diphosphate + NAD+ + L-Glutamate (R00257, EC 6.3.5.1). Catalysed by NAD+ synthase (glutamine-hydrolysing): QNS1 (85224869).
- Sirohydrochlorin <=> Siroheme. Siroheme + 2 H+ <=> Fe2+ + Sirohydrochlorin (R02864, EC 4.99.1.4). Catalysed by precorrin-2 dehydrogenase / sirohydrochlorin ferrochelatase: MET8.
- L-Citrulline + L-Aspartate <=> N-(L-Arginino)succinate. ATP + L-Citrulline + L-Aspartate <=> AMP + Diphosphate + N-(L-Arginino)succinate (R01954, EC 6.3.4.5). Catalysed by argininosuccinate synthase: ARG1 (85224875).
- Phosphoenolpyruvate + D-Erythrose 4-phosphate <=> 2-Dehydro-3-deoxy-D-arabino-heptonate 7-phosphate. Phosphoenolpyruvate + D-Erythrose 4-phosphate + H2O <=> 2-Dehydro-3-deoxy-D-arabino-heptonate 7-phosphate + Orthophosphate (R01826, EC 2.5.1.54). Catalysed by 3-deoxy-7-phosphoheptulonate synthase: MJAP1_004236 (85227887).
- Acetate <=> Acetyl-CoA. ATP + Acetate + CoA <=> AMP + Diphosphate + Acetyl-CoA (R00235, EC 6.2.1.1). Catalysed by acetyl-CoA synthetase: ACS1 (85226676).
- IMP <=> Inosine. IMP + H2O <=> Inosine + Orthophosphate (R01126, EC 3.1.3.5). Catalysed by 5'-nucleotidase: MJAP1_003182 (85226833).
- AMP <=> Adenosine. AMP + H2O <=> Adenosine + Orthophosphate (R00183, EC 3.1.3.5). Catalysed by 5'-nucleotidase: MJAP1_003182.
- Pyridoxal phosphate <=> 4-Amino-2-methyl-5-(phosphooxymethyl)pyrimidine. Pyridoxal phosphate + L-Histidine <=> 4-Amino-2-methyl-5-(phosphooxymethyl)pyrimidine (R10686). Catalysed by pyrimidine precursor biosynthesis enzyme: nmt1 (85227435).
- L-Threonine <=> 2-Oxobutanoate. L-Threonine <=> 2-Oxobutanoate + Ammonia (R00996, EC 4.3.1.19). Catalysed by threonine dehydratase: ILV1 (85226186).
- L-Tyrosine <=> 3-(4-Hydroxyphenyl)pyruvate. L-Tyrosine + 2-Oxoglutarate <=> 3-(4-Hydroxyphenyl)pyruvate + L-Glutamate (R00734, EC 2.6.1.9). Catalysed by histidinol-phosphate aminotransferase: HIS5.
- 3-Dehydrosphinganine <=> Sphinganine. Sphinganine + NADP+ <=> 3-Dehydrosphinganine + NADPH + H+ (R02978, EC 1.1.1.102). Catalysed by 3-dehydrosphinganine reductase: MJAP1_002373 (85226024).
- L-Serine <=> Pyruvate. L-Serine <=> Pyruvate + Ammonia (R00220, EC 4.3.1.19). Catalysed by threonine dehydratase: ILV1.
- Xanthosine 5'-phosphate <=> GMP. ATP + Xanthosine 5'-phosphate + Ammonia <=> AMP + Diphosphate + GMP (R01230, EC 6.3.5.2). Catalysed by GMP synthase (glutamine-hydrolysing): GUA1 (85226817).
- Xanthosine 5'-phosphate <=> GMP. ATP + Xanthosine 5'-phosphate + L-Glutamine + H2O <=> AMP + Diphosphate + GMP + L-Glutamate (R01231, EC 6.3.5.2). Catalysed by GMP synthase (glutamine-hydrolysing): GUA1.
- 1-Phosphatidyl-D-myo-inositol <=> 1-Phosphatidyl-1D-myo-inositol 4-phosphate. ATP + 1-Phosphatidyl-D-myo-inositol <=> ADP + 1-Phosphatidyl-1D-myo-inositol 4-phosphate (R03361, EC 2.7.1.67). Catalysed by phosphatidylinositol 4-kinase B: PIK1 (85226559).
- 1D-myo-Inositol 3-phosphate <=> myo-Inositol. 1D-myo-Inositol 3-phosphate + H2O <=> myo-Inositol + Orthophosphate (R01187, EC 3.1.3.25). Catalysed by myo-inositol-1(or 4)-monophosphatase: MJAP1_000333 (85223982).
- Glycerone <=> Glycerone phosphate. ATP + Glycerone <=> ADP + Glycerone phosphate (R01011, EC 2.7.1.29). Catalysed by triose/dihydroxyacetone kinase / FAD-AMP lyase (cyclizing): MJAP1_003462 (85227113).
- Adenylyl sulfate <=> 3'-Phosphoadenylyl sulfate. ATP + Adenylyl sulfate <=> ADP + 3'-Phosphoadenylyl sulfate (R00509, EC 2.7.1.25). Catalysed by adenylylsulfate kinase: MET14 (85226298).
- [Protein]-S8-aminomethyldihydrolipoyllysine + Tetrahydrofolate <=> Dihydrolipoylprotein + 5,10-Methylenetetrahydrofolate + Ammonia (R04125, EC 2.1.2.10). Catalysed by glycine cleavage system T protein (aminomethyltransferase): GCV1.
- L-Glyceraldehyde <=> Glycerol. L-Glyceraldehyde + NADPH + H+ <=> Glycerol + NADP+ (R10563, EC 1.1.1.372). Catalysed by L-glyceraldehyde reductase: MJAP1_001907 (85225556), MJAP1_001908 (85225557).
- UDP-alpha-D-galactose <=> UDP-glucose. UDP-glucose <=> UDP-alpha-D-galactose (R00291, EC 5.1.3.2). Catalysed by UDP-glucose 4-epimerase: MJAP1_000554 (85224203).
- GMP <=> Guanosine. GMP + H2O <=> Guanosine + Orthophosphate (R01227, EC 3.1.3.5). Catalysed by 5'-nucleotidase: MJAP1_003182.
- Phenylpyruvate <=> L-Phenylalanine. L-Phenylalanine + 2-Oxoglutarate <=> Phenylpyruvate + L-Glutamate (R00694, EC 2.6.1.9). Catalysed by histidinol-phosphate aminotransferase: HIS5.
- Prephenate <=> 3-(4-Hydroxyphenyl)pyruvate. Prephenate + NADP+ <=> 3-(4-Hydroxyphenyl)pyruvate + CO2 + NADPH + H+ (R01730, EC 1.3.1.13). Catalysed by prephenate dehydrogenase (NADP+): TYR1 (85227400).
- (Glc)3 (GlcNAc)2 (Man)9 (PP-Dol)1 + Protein asparagine <=> Dolichyl diphosphate + (Glc)3 (GlcNAc)2 (Man)9 (Asn)1. Protein asparagine + G00008 <=> Dolichyl diphosphate + G00009 (R05976, EC 2.4.99.18). Catalysed by dolichyl-diphosphooligosaccharide---protein glycosyltransferase: STT3 (85224141).
- D-Ribose 5-phosphate + D-Glyceraldehyde 3-phosphate + L-Glutamine <=> Pyridoxal phosphate. D-Ribose 5-phosphate + D-Glyceraldehyde 3-phosphate + L-Glutamine <=> Pyridoxal phosphate + L-Glutamate + 3 H2O + Orthophosphate (R10089, EC 4.3.3.6). Catalysed by pyridoxal 5'-phosphate synthase pdxS subunit: MJAP1_001013 (85224662).
- Succinyl-CoA <=> Succinate. GTP + Succinate + CoA <=> GDP + Orthophosphate + Succinyl-CoA (R00432, EC 6.2.1.4). Catalysed by succinyl-CoA synthetase beta subunit: MJAP1_000150 (85223799).
- Succinyl-CoA <=> Succinate. ITP + Succinate + CoA <=> IDP + Orthophosphate + Succinyl-CoA (R00727, EC 6.2.1.4). Catalysed by succinyl-CoA synthetase beta subunit: MJAP1_000150.
- Hexadecanoic acid <=> Palmitoyl-CoA. Palmitoyl-CoA + H2O <=> CoA + Hexadecanoic acid (R01274, EC 3.1.2.22). Catalysed by palmitoyl-protein thioesterase: MJAP1_001763 (85225412).
- Acetoacetyl-CoA <=> Acetoacetate. Succinyl-CoA + Acetoacetate <=> Succinate + Acetoacetyl-CoA (R00410, EC 2.8.3.5). Catalysed by 3-oxoacid CoA-transferase: MJAP1_002990 (85226641).
- Carnosine <=> beta-Alanyl-N(pi)-methyl-L-histidine. S-Adenosyl-L-methionine + Carnosine <=> S-Adenosyl-L-homocysteine + beta-Alanyl-N(pi)-methyl-L-histidine (R02144, EC 2.1.1.22). Catalysed by carnosine N-methyltransferase: MJAP1_000173 (85223822).
- Propanoyl-CoA <=> 2-Methylacetoacetyl-CoA. Propanoyl-CoA + Acetyl-CoA <=> CoA + 2-Methylacetoacetyl-CoA (R00927, EC 2.3.1.16). Catalysed by acetyl-CoA acyltransferase 2: ACAA2.
- Acetate <=> Acetyl adenylate. ATP + Acetate <=> Diphosphate + Acetyl adenylate (R00316, EC 6.2.1.1). Catalysed by acetyl-CoA synthetase: ACS1.
- Acetyl adenylate <=> Acetyl-CoA. Acetyl adenylate + CoA <=> AMP + Acetyl-CoA (R00236, EC 6.2.1.1). Catalysed by acetyl-CoA synthetase: ACS1.
- (R)-Lactate <=> Methylglyoxal. (R)-Lactate <=> Methylglyoxal + H2O (R09796, EC 4.2.1.130). Catalysed by D-lactate dehydratase: MJAP1_003847 (85227498).
- Phosphoenolpyruvate <=> Pyruvate. Nucleoside triphosphate + Pyruvate <=> NDP + Phosphoenolpyruvate (R02320, EC 2.7.1.40). Catalysed by pyruvate kinase: PYK1.
- GDP <=> GTP. GTP + Pyruvate <=> GDP + Phosphoenolpyruvate (R00430, EC 2.7.1.40). Catalysed by pyruvate kinase: PYK1.
- Xanthosine 5'-phosphate <=> Xanthosine. Xanthosine 5'-phosphate + H2O <=> Xanthosine + Orthophosphate (R02719, EC 3.1.3.5). Catalysed by 5'-nucleotidase: MJAP1_003182.
- Deoxyguanosine <=> dGMP. dGMP + H2O <=> Deoxyguanosine + Orthophosphate (R01968, EC 3.1.3.5). Catalysed by 5'-nucleotidase: MJAP1_003182.
- 5,10-Methylenetetrahydrofolate <=> 5-Methyltetrahydrofolate. 5-Methyltetrahydrofolate + NADP+ <=> 5,10-Methylenetetrahydrofolate + NADPH + H+ (R01224, EC 1.5.1.53). Catalysed by methylenetetrahydrofolate reductase (NADPH): MET12 (85224163), MET13 (85227291).
- AMP <=> Adenosine. ATP + Adenosine <=> ADP + AMP (R00185, EC 2.7.1.20). Catalysed by adenosine kinase: ADO1 (85227065).
- dATP <=> dADP. dATP + Pyruvate <=> dADP + Phosphoenolpyruvate (R01138, EC 2.7.1.40). Catalysed by pyruvate kinase: PYK1.
- dAMP <=> Deoxyadenosine. dAMP + H2O <=> Deoxyadenosine + Orthophosphate (R02088, EC 3.1.3.5). Catalysed by 5'-nucleotidase: MJAP1_003182.
- CMP <=> Cytidine. CMP + H2O <=> Cytidine + Orthophosphate (R00511, EC 3.1.3.5). Catalysed by 5'-nucleotidase: MJAP1_003182.
- CMP <=> Cytidine. ATP + Cytidine <=> ADP + CMP (R00513, EC 2.7.1.48). Catalysed by uridine kinase: URK1 (85224891).
- CMP <=> Cytidine. UTP + Cytidine <=> UDP + CMP (R00516). Catalysed by uridine kinase: URK1.
- CMP <=> Cytidine. GTP + Cytidine <=> GDP + CMP (R00517, EC 2.7.1.48). Catalysed by uridine kinase: URK1.
- CMP <=> Cytidine. dATP + Cytidine <=> dADP + CMP (R01548). Catalysed by uridine kinase: URK1.
- CMP <=> Cytidine. dGTP + Cytidine <=> dGDP + CMP (R02091). Catalysed by uridine kinase: URK1.
- CMP <=> Cytidine. dCTP + Cytidine <=> dCDP + CMP (R02371). Catalysed by uridine kinase: URK1.
- CMP <=> Cytidine. dUTP + Cytidine <=> dUDP + CMP (R02372). Catalysed by uridine kinase: URK1.
- Cadaverine <=> 5-Aminopentanal. Cadaverine + H2O + Oxygen <=> 5-Aminopentanal + Ammonia + Hydrogen peroxide (R06740, EC 1.4.3.21). Catalysed by primary-amine oxidase: MJAP1_000873 (85224522).
- Chitin <=> Chitosan. Chitin + n H2O <=> Chitosan + n Acetate (R02333, EC 3.5.1.41). Catalysed by chitin deacetylase: MJAP1_000205 (85223854).
- UMP <=> Uridine. UMP + H2O <=> Uridine + Orthophosphate (R00963, EC 3.1.3.5). Catalysed by 5'-nucleotidase: MJAP1_003182.
- UMP <=> Uridine. UTP + Uridine <=> UDP + UMP (R00967). Catalysed by uridine kinase: URK1.
- UMP <=> Uridine. GTP + Uridine <=> GDP + UMP (R00968, EC 2.7.1.48). Catalysed by uridine kinase: URK1.
- UMP <=> Uridine. ITP + Uridine <=> IDP + UMP (R00970). Catalysed by uridine kinase: URK1.
- UMP <=> Uridine. dGTP + Uridine <=> dGDP + UMP (R01880). Catalysed by uridine kinase: URK1.
- UMP <=> Uridine. dTTP + Uridine <=> dTDP + UMP (R02097). Catalysed by uridine kinase: URK1.
- UMP <=> Uridine. dCTP + Uridine <=> dCDP + UMP (R02327). Catalysed by uridine kinase: URK1.
- UMP <=> Uridine. dUTP + Uridine <=> dUDP + UMP (R02332). Catalysed by uridine kinase: URK1.
- Inositol 1-phosphate <=> myo-Inositol. Inositol 1-phosphate + H2O <=> myo-Inositol + Orthophosphate (R01185, EC 3.1.3.25). Catalysed by myo-inositol-1(or 4)-monophosphatase: MJAP1_000333.
- 1-Phosphatidyl-D-myo-inositol <=> 1-Phosphatidyl-1D-myo-inositol 3-phosphate. ATP + 1-Phosphatidyl-D-myo-inositol <=> ADP + 1-Phosphatidyl-1D-myo-inositol 3-phosphate (R03362, EC 2.7.1.137). Catalysed by phosphatidylinositol 3-kinase: VPS34 (85225954).
- 1-Phosphatidyl-D-myo-inositol <=> 1-Phosphatidyl-1D-myo-inositol 4-phosphate. 1-Phosphatidyl-1D-myo-inositol 4-phosphate + H2O <=> 1-Phosphatidyl-D-myo-inositol + Orthophosphate (R11680, EC 3.1.3.-). Catalysed by phosphatidylinositol 4-phosphatase: SAC1 (85224995).
- UDP-glucose <=> alpha,alpha'-Trehalose 6-phosphate. UDP-glucose + alpha-D-Glucose 6-phosphate <=> UDP + alpha,alpha'-Trehalose 6-phosphate (R02737, EC 2.4.1.15). Catalysed by trehalose 6-phosphate synthase/phosphatase: MJAP1_001854 (85225503).
- alpha,alpha'-Trehalose 6-phosphate <=> alpha,alpha-Trehalose. alpha,alpha'-Trehalose 6-phosphate + H2O <=> alpha,alpha-Trehalose + Orthophosphate (R02778, EC 3.1.3.12). Catalysed by trehalose 6-phosphate synthase/phosphatase: MJAP1_001854.
- Nicotinate D-ribonucleotide <=> Nicotinate D-ribonucleoside. Nicotinate D-ribonucleotide + H2O <=> Nicotinate D-ribonucleoside + Orthophosphate (R03346, EC 3.1.3.5). Catalysed by 5'-nucleotidase: MJAP1_003182.
- dGDP <=> dGTP. dGTP + Pyruvate <=> dGDP + Phosphoenolpyruvate (R01858, EC 2.7.1.40). Catalysed by pyruvate kinase: PYK1.
- Thymidine <=> dTMP. dTMP + H2O <=> Thymidine + Orthophosphate (R01569, EC 3.1.3.5). Catalysed by 5'-nucleotidase: MJAP1_003182.
- Urea <=> HCO3-. Urea + 2 H2O <=> HCO3- + 2 Ammonia (R13420, EC 3.5.1.5). Catalysed by urease: URE1 (85226402).
- Tyramine <=> 4-Hydroxyphenylacetaldehyde. Tyramine + H2O + Oxygen <=> 4-Hydroxyphenylacetaldehyde + Ammonia + Hydrogen peroxide (R02382, EC 1.4.3.21). Catalysed by primary-amine oxidase: MJAP1_000873.
- 1,3-Diaminopropane <=> 3-Aminopropanal. 1,3-Diaminopropane + Oxygen + H2O <=> 3-Aminopropanal + Ammonia + Hydrogen peroxide (R03139, EC 1.4.3.21). Catalysed by primary-amine oxidase: MJAP1_000873.
- Sphinganine <=> Dihydroceramide. Dihydroceramide + H2O <=> Fatty acid + Sphinganine (R06518, EC 3.5.1.23). Catalysed by dihydroceramidase: MJAP1_004046 (85227697).
- Dopamine <=> 3,4-Dihydroxyphenylacetaldehyde. Dopamine + H2O + Oxygen <=> 3,4-Dihydroxyphenylacetaldehyde + Ammonia + Hydrogen peroxide (R04300, EC 1.4.3.21). Catalysed by primary-amine oxidase: MJAP1_000873.
- 5-Oxoproline <=> L-Glutamate. ATP + 5-Oxoproline + 2 H2O <=> ADP + Orthophosphate + L-Glutamate (R00251, EC 3.5.2.9). Catalysed by 5-oxoprolinase (ATP-hydrolysing): MJAP1_000410 (85224059).
- Propanoate <=> Propanoyl-CoA. ATP + Propanoate + CoA <=> AMP + Diphosphate + Propanoyl-CoA (R00925, EC 6.2.1.1). Catalysed by acetyl-CoA synthetase: ACS1.
- myo-Inositol 4-phosphate <=> myo-Inositol. myo-Inositol 4-phosphate + H2O <=> myo-Inositol + Orthophosphate (R01186, EC 3.1.3.25). Catalysed by myo-inositol-1(or 4)-monophosphatase: MJAP1_000333.
- N-Methylputrescine <=> 1-Methylpyrrolinium. N-Methylputrescine + Oxygen + H+ <=> 1-Methylpyrrolinium + Hydrogen peroxide + Ammonia (R04027, EC 1.4.3.21). Catalysed by primary-amine oxidase: MJAP1_000873.
- 1,2-Diacyl-sn-glycerol <=> Triacylglycerol. Phospholipid + 1,2-Diacyl-sn-glycerol <=> Lysophospholipid + Triacylglycerol (R05333, EC 2.3.1.158). Catalysed by phospholipid:diacylglycerol acyltransferase: LRO1 (85223792).
- Cys-Gly <=> Glycine + L-Cysteine. Cys-Gly + H2O <=> L-Cysteine + Glycine (R00899, EC 3.4.13.-). Catalysed by Cys-Gly metallodipeptidase DUG1: MJAP1_003884 (85227535).
- R-S-Cysteinylglycine <=> S-Substituted L-cysteine. R-S-Cysteinylglycine + H2O <=> S-Substituted L-cysteine + Glycine (R04951, EC 3.4.13.-). Catalysed by Cys-Gly metallodipeptidase DUG1: MJAP1_003884.
- Glutathione disulfide <=> Glutathione. 2 Glutathione + NADP+ <=> Glutathione disulfide + NADPH + H+ (R00115, EC 1.8.1.7). Catalysed by glutathione reductase (NADPH): GLR1 (85225923).
- Glutathione disulfide <=> Glutathione. 2 Glutathione + ROOH <=> Glutathione disulfide + H2O + ROH (R12578, EC 1.11.1.27). Catalysed by glutaredoxin/glutathione-dependent peroxiredoxin: PRX1 (85223726).
- Deoxycytidine <=> dCMP. dCMP + H2O <=> Deoxycytidine + Orthophosphate (R01664, EC 3.1.3.5). Catalysed by 5'-nucleotidase: MJAP1_003182.
- Nicotinamide-beta-riboside <=> Nicotinamide D-ribonucleotide. Nicotinamide D-ribonucleotide + H2O <=> Nicotinamide-beta-riboside + Orthophosphate (R02323, EC 3.1.3.5). Catalysed by 5'-nucleotidase: MJAP1_003182.
- Deoxyuridine <=> dUMP. dUMP + H2O <=> Deoxyuridine + Orthophosphate (R02102, EC 3.1.3.5). Catalysed by 5'-nucleotidase: MJAP1_003182.
- Leukotriene B4 <=> Leukotriene A4. Leukotriene A4 + H2O <=> Leukotriene B4 (R03057, EC 3.3.2.6). Catalysed by leukotriene-A4 hydrolase: LAP2 (85226770).
- Aminoacetone <=> Methylglyoxal. Aminoacetone + H2O + Oxygen <=> Methylglyoxal + Ammonia + Hydrogen peroxide (R02529, EC 1.4.3.21). Catalysed by primary-amine oxidase: MJAP1_000873.

Other genes on the map
- QCR6 (85225531): ubiquinol-cytochrome c reductase subunit 6 [K00416]
- ATP4 (85227957): F-type H+-transporting ATPase subunit b [K02127]
- ATP1 (85227925): F-type H+-transporting ATPase subunit alpha [K02132]
- ATP2 (85227882): F-type H+-transporting ATPase subunit beta [K02133; EC 7.1.2.2]
- ATP16 (85226121): F-type H+-transporting ATPase subunit delta [K02134]
- ATP3 (85226050): F-type H+-transporting ATPase subunit gamma [K02136]
- ATP7 (85226545): F-type H+-transporting ATPase subunit d [K02138]
- VMA13 (85224680): V-type H+-transporting ATPase subunit H [K02144]
- VMA2 (85223757): V-type H+-transporting ATPase subunit B [K02147]
- VMA4 (85224625): V-type H+-transporting ATPase subunit E [K02150]
- VMA9 (85224217): V-type H+-transporting ATPase subunit e [K02153]
- MJAP1_000281 (85223930): V-type H+-transporting ATPase subunit a [K02154]
- VMA16 (85226318): V-type H+-transporting ATPase 21kDa proteolipid subunit [K03661]
- NdufA8 (85224744): NADH dehydrogenase (ubiquinone) 1 alpha subcomplex subunit 8 [K03952]
- MJAP1_002495 (85226146): NADH dehydrogenase (ubiquinone) 1 beta subcomplex subunit 3 [K03959]
- MJAP1_003195 (85226846): NADH dehydrogenase (ubiquinone) 1 beta subcomplex subunit 8 [K03964]
- GPI8 (85226317): GPI-anchor transamidase subunit K [K05290]
- CYC1 (85225172): cytochrome c [K08738]
- MJAP1_000378 (85224027): L-ornithine N5-monooxygenase [K10531; EC 1.14.13.195, 1.14.13.196]
- MJAP1_004165 (85227816): NADH dehydrogenase (ubiquinone) 1 alpha subcomplex subunit 13 [K11353]
- GUP1 (85227571): membrane-bound O-acyltransferase GUP1_2 [K25162]

Modules complete in this genome
- C10-C20 isoprenoid biosynthesis, non-plant eukaryotes (M00367)
- Isoleucine biosynthesis, threonine => 2-oxobutanoate => isoleucine (M00570)
- UDP-Galf biosynthesis, UDP-Glc => UDP-Galf (M01004)
